# Cardiolipin Biosynthesis CL(20:4(5Z,8Z,11Z,14Z)/20:2(11Z,14Z)/22:6(4Z,7Z,10Z,13Z,16Z,19Z)/18:2(9Z,12Z)) (SMP0713322)

Organism: Rattus norvegicus
Category: Metabolite Pathway / Metabolic

## Description
Cardiolipin (CL) is an important component of the inner mitochondrial membrane where it constitutes about 20% of the total lipid composition. It is essential for the optimal function of numerous enzymes that are involved in mitochondrial energy metabolism (Wikipedia). Cardiolipin biosynthesis occurs mainly in the mitochondria, but there also exists an alternative synthesis route for CDP-diacylglycerol that takes place in the endoplasmic reticulum. This second route may supplement this pathway. All membrane-localized enzymes are coloured dark green in the image. First, dihydroxyacetone phosphate (or glycerone phosphate) from glycolysis is used by the cytosolic enzyme glycerol-3-phosphate dehydrogenase [NAD(+)] to synthesize sn-glycerol 3-phosphate. Second, the mitochondrial outer membrane enzyme glycerol-3-phosphate acyltransferase esterifies an acyl-group to the sn-1 position of sn-glycerol 3-phosphate to form 1-acyl-sn-glycerol 3-phosphate (lysophosphatidic acid or LPA). Third, the enzyme 1-acyl-sn-glycerol-3-phosphate acyltransferase converts LPA into phosphatidic acid (PA or 1,2-diacyl-sn-glycerol 3-phosphate) by esterifying an acyl-group to the sn-2 position of the glycerol backbone. PA is then transferred to the inner mitochondrial membrane to continue cardiolipin synthesis. Fourth, magnesium-dependent phosphatidate cytidylyltransferase catalyzes the conversion of PA into CDP-diacylglycerol. Fifth, CDP-diacylglycerol--glycerol-3-phosphate 3-phosphatidyltransferase synthesizes phosphatidylglycerophosphate (PGP). Sixth, phosphatidylglycerophosphatase and protein-tyrosine phosphatase dephosphorylates PGP to form phosphatidylglycerol (PG). Last, cardiolipin synthase catalyzes the synthesis of cardiolipin by transferring a phosphatidyl group from a second CDP-diacylglycerol to PG. It requires a divalent metal cation cofactor.

## References
PMID 15057822, PMID 22673903, PMID 15489334, PMID 15632090